Path2Models BMID000000140571: Nitrogen metabolism
Organism: Runella slithyformis (strain ATCC 29530 / DSM 19594 / LMG 11500 / NCIMB 11436 / LSU 4)
16 reactions and 39 genes.
The model assigns no subsystems; reactions are grouped by the KEGG pathway of their KEGG reaction, so a group may be only a fragment of its pathway. Arrows are two-way because the pipeline did not curate directions.

- H(+) + L-glutamine zwitterion + ADP + phosphate ⇌ NH4(+) + ATP + L-glutamate in the intracellular. L-Glutamate:ammonia ligase (ADP-forming) (EC 6.3.1.2), encoded by Runsl_1927 or Runsl_2869 or Runsl_4158 or MetaCyc_GHKZ_4194_MONOMER or MetaCyc_GHKZ_1949_MONOMER or MetaCyc_GHKZ_2891_MONOMER.
- H(+) + 2-oxoglutarate + L-glutamine zwitterion + NADPH ⇌ NADP(+) + 2 L-glutamate in the intracellular. L-Glutamate:NADP+ oxidoreductase (transaminating) (EC 1.4.1.13), encoded by Runsl_4387 or Runsl_4388 or Runsl_4318 or Runsl_5113 or Runsl_3487 or Runsl_4594 or MetaCyc_GHKZ_4956_MONOMER or MetaCyc_GHKZ_5404_MONOMER.
- H(+) + NADH(2-) + 2-oxoglutarate + L-glutamine zwitterion ⇌ NAD(+) + 2 L-glutamate in the intracellular. L-glutamate:NAD+ oxidoreductase (transaminating) (EC 1.4.1.14), encoded by Runsl_4387 or Runsl_4388 or Runsl_4318 or Runsl_5113 or Runsl_3487 or Runsl_4594 or MetaCyc_GHKZ_4425_MONOMER.
- H2O + NAD(+) + L-glutamate ⇌ H(+) + NADH(2-) + NH4(+) + 2-oxoglutarate in the intracellular. L-glutamate:NAD+ oxidoreductase (deaminating) (EC 1.4.1.2, 1.4.1.3, 1.4.1.4), encoded by Runsl_4318 or Runsl_4387 or Runsl_4388 or Runsl_5113.
- H2O + NADP(+) + L-glutamate ⇌ H(+) + NH4(+) + 2-oxoglutarate + NADPH in the intracellular. L-Glutamate:NADP+ oxidoreductase (deaminating) (EC 1.4.1.13, 1.4.1.2, 1.4.1.3, 1.4.1.4), encoded by Runsl_4318 or Runsl_4387 or Runsl_4388 or Runsl_5113 or MetaCyc_GHKZ_4355_MONOMER or MetaCyc_GHKZ_4956_MONOMER or MetaCyc_GHKZ_5404_MONOMER.
- 2 H(+) + 2 reduced ferredoxin + 2-oxoglutarate + L-glutamine zwitterion ⇌ 2 oxidized ferredoxin + 2 L-glutamate in the intracellular. L-glutamate:ferredoxin oxidoreductase (transaminating) (EC 1.4.7.1), encoded by MetaCyc_GHKZ_4426_MONOMER.
- 7 H(+) + nitrite + 6 reduced ferredoxin ⇌ NH4(+) + 6 oxidized ferredoxin + 2 H2O in the intracellular. Ammonia:ferredoxin oxidoreductase (EC 1.7.7.1), encoded by Runsl_2436 or Runsl_2437 or MetaCyc_GHKZ_2557_MONOMER.
- 5 H(+) + 3 NADH(2-) + nitrite ⇌ NH4(+) + 2 H2O + 3 NAD(+) in the intracellular. NIRBD-RXN.c (EC 1.6.6.-, 1.7.1.4), encoded by Runsl_2436 or Runsl_2437.
- H(+) + NADH(2-) + nitrate ⇌ nitrite + H2O + NAD(+) in the intracellular. nitrite:NAD+ oxidoreductase (EC 1.17.3.2, 1.7.1.1, 1.7.1.2), encoded by MetaCyc_GHKZ_301_MONOMER.
- 5 H(+) + nitrite + 3 NADPH ⇌ NH4(+) + 2 H2O + 3 NADP(+) in the intracellular. Nitrite reductase (NAD(P)H) (EC 1.7.1.4), encoded by Runsl_2436 or Runsl_2437 or MetaCyc_GHKZ_2458_MONOMER or MetaCyc_GHKZ_2459_MONOMER or MetaCyc_GHKZ_2604_MONOMER.
- 2 H2O + a nitrile ⇌ NH4(+) + fatty acid anion in the intracellular. Nitrile aminohydrolase (EC 3.5.5.1, 3.5.5.2, 3.5.5.5, 3.5.5.7), encoded by Runsl_5495 or MetaCyc_GHKZ_3115_MONOMER or MetaCyc_GHKZ_3250_MONOMER or MetaCyc_GHKZ_4480_MONOMER or MetaCyc_GHKZ_5605_MONOMER or MetaCyc_GHKZ_5544_MONOMER.
- 6 H(+) + nitrite + 6 ferrocytochrome c ⇌ NH4(+) + 2 H2O + 6 ferricytochrome c in the intracellular. ammonia:ferricytochrome-c oxidoreductase (EC 1.7.2.2), encoded by Runsl_2436 or Runsl_2437.
- H2O + 2 ferricytochrome c + dinitrogen ⇌ 2 H(+) + 2 ferrocytochrome c + dinitrogen oxide in the intracellular. nitrogen:ferricytochrome-c oxidoreductase (N2O-forming) (EC 1.7.2.4), encoded by Runsl_0111.
- 3 H(+) + carbamoyl phosphate(2-) + 2 ADP + phosphate ⇌ CO(2) + NH4(+) + H2O + 2 ATP in the intracellular. Carbon-dioxide:ammonia ligase (ADP-forming,carbamate-phosphorylating) (EC 6.3.4.16), encoded by MetaCyc_GHKZ_4475_MONOMER.
- H(+) + bicarbonate ⇌ CO(2) + H2O in the intracellular. carbonate hydro-lyase (carbon-dioxide-forming) (EC 1.6.5.4, 4.2.1.1), encoded by Runsl_1554 or Runsl_2497 or MetaCyc_GHKZ_2225_MONOMER or MetaCyc_GHKZ_1566_MONOMER or MetaCyc_GHKZ_2519_MONOMER.
- nitrite + H2O + an oxidized electron acceptor ⇌ nitrate + AH2 in the intracellular. nitrite:acceptor oxidoreductase (EC 1.7.99.4), encoded by MetaCyc_GHKZ_1679_MONOMER or MetaCyc_GHKZ_3897_MONOMER.